Glycine, serine and threonine metabolism in Plasmodium falciparum (isolate HB3)
Subsystem of Path2Models BMID000000141246, a genome-scale metabolic model of Plasmodium falciparum (isolate HB3). It holds 6 reactions and 5 genes.
The model assigns no subsystems; reactions are grouped by the KEGG pathway of their KEGG reaction, so a group may be only a fragment of its pathway. Arrows are two-way because the pipeline did not curate directions.

reaction | equation | compartment | EC | gene rule | PMID
2-Phospho-D-glycerate 2,3-phosphomutase | 3-phospho-D-glycerate <=> 2-phospho-D-glycerate | intracellular | 5.4.2.1, 5.4.2.4 | PFHG_01949 | -
dihydrolipoylprotein:NAD+ oxidoreductase | H(+) + NADH(2-) + lipoylprotein <=> dihydrolipoylprotein + NAD(+) | intracellular | 1.8.1.4 | PFHG_01031 | -
S-aminomethyldihydrolipoylprotein:(6S)-tetrahydrofolate aminomethyltransferase (ammonia-forming) | NH4(+) + dihydrolipoylprotein + (6R)-5,10-methylenetetrahydrofolate <=> (6S)-5,6,7,8-tetrahydrofolate + S(8)-aminomethyldihydrolipoylprotein | intracellular | 2.1.2.10 | PFHG_03549 or PFHG_02088 | -
5,10-Methylenetetrahydrofolate:glycine hydroxymethyltransferase | (6R)-5,10-methylenetetrahydrofolate + H2O + glycine <=> L-serine + (6S)-5,6,7,8-tetrahydrofolate | intracellular | 2.1.2.1 | PFHG_02088 or PFHG_03549 | -
L-Serine:glyoxylate aminotransferase | L-serine + glyoxylate <=> glycine + 3-hydroxypyruvate | intracellular | 2.6.1.45 | PFHG_02088 | -
succinyl-CoA:glycine C-succinyltransferase (decarboxylating) | H(+) + glycine + succinyl-CoA(5-) <=> CoA + CO(2) + 5-aminolevulinate | intracellular | 2.3.1.37 | PFHG_04906 | -

Genes: PFHG_01949, PFHG_02088, PFHG_03549, PFHG_04906, PFHG_01031